Fatty acid biosynthesis in Streptococcus sobrinus
Subsystem of 1310.8 (emmamglass/PATHGENN), a genome-scale metabolic model of Streptococcus sobrinus. It holds 36 reactions and 15 genes.
The model file names no subsystems; reactions are grouped by the subsystem or pathway that their identifiers have in BiGG, VMH, KEGG or MetaCyc, so a group may be only a fragment of its pathway.
Gene identifiers with a prefix, such as ssob:DK181_09285, appear to be sequence matches in KEGG and can belong to other species.

reaction | equation | compartment | EC | gene rule | PMID
Fatty-Acid Synthase | (R)-3-Hydroxyoctanoyl-[acyl-carrier protein] <-> (2E)-Octenoyl-[acp] + H2O | cytosol | 2.3.1.85, 2.3.1.86, 4.2.1.58 | ssob:DK181_09285 | -
Trans Oct-2-Enoyl-[Acp] Reductase | NAD + Octanoyl-ACP <-> NADH + H+ + (2E)-Octenoyl-[acp] | cytosol | 1.3.1.9, 2.3.1.86 | ssob:DK181_09310 | -
Fatty-Acid Synthase | D-3-Hydroxyhexanoyl-[acp] <-> (2E)-Hexenoyl-[acp] + H2O | cytosol | 2.3.1.85, 2.3.1.86, 4.2.1.58 | ssob:DK181_09285 | -
Trans Hex-2-Enoyl-[Acp]-Reductase | Hexanoyl-ACP + NAD <-> NADH + H+ + (2E)-Hexenoyl-[acp] | cytosol | 1.3.1.9, 2.3.1.86 | ssob:DK181_09310 | -
Fatty-Acid Synthase | (R)-3-Hydroxydecanoyl-[acyl-carrier protein] <-> (2E)-Decenoyl-[acp] + H2O + H+ | cytosol | 2.3.1.85, 2.3.1.86, 4.2.1.58 | ssob:DK181_09285 | -
2enoyl-acp reductase (c10:0) | NAD + Decanoyl-ACP <-> NADH + 2 H+ + (2E)-Decenoyl-[acp] | cytosol | 1.3.1.9, 2.3.1.86 | ssob:DK181_09310 | -
decenoyl-[acyl-carrier-protein] delta2-trans-delta3-cis-isomerase | (2E)-Decenoyl-[acp] <-> cis-3-Decenoyl-[acyl-carrier protein] | cytosol | 5.3.3.14 | ssob:DK181_09330 | -
Crotonoyl-[Acyl-Carrier-Protein] Hydratase | (R)-3-Hydroxybutanoyl-[acyl-carrier protein] <-> But-2-enoyl-[acyl-carrier protein] + H2O | cytosol | 4.2.1.58 | ssob:DK181_09285 | -
2enoyl-acp reductase (c4:0) | Butyryl-ACP + NAD <-> NADH + 2 H+ + But-2-enoyl-[acyl-carrier protein] | cytosol | 1.3.1.9, 2.3.1.86 | ssob:DK181_09310 | -
Fatty-Acid Synthase | D-3-Hydroxydodecanoyl-[acp] <-> (2E)-Dodecenoyl-[acp] + H2O | cytosol | 2.3.1.85, 2.3.1.86, 4.2.1.58 | ssob:DK181_09285 | -
Trans Dodec-2-Enoyl-[Acp] Reductase | NAD + Dodecanoyl-ACP <-> NADH + 2 H+ + (2E)-Dodecenoyl-[acp] | cytosol | 1.3.1.9, 2.3.1.86 | ssob:DK181_09310 | -
Fatty-Acid Synthase | HMA <-> (2E)-Tetradecenoyl-[acp] + H2O | cytosol | 2.3.1.85, 2.3.1.86, 4.2.1.59 | ssob:DK181_09285 | -
C-acyltransferase(decarboxylating, oxoacyl- and enoyl-reducing) | Myristoyl-ACP + NAD <-> NADH + 2 H+ + (2E)-Tetradecenoyl-[acp] | cytosol | 1.3.1.9, 2.3.1.86 | ssob:DK181_09310 | -
Fatty-Acid Synthase | R-3-hydroxypalmitoyl-acyl-carrierprotein- + 2 H+ <-> (2E)-Hexadecenoyl-[acp] + H2O | cytosol | 2.3.1.85, 2.3.1.86, 4.2.1.61 | ssob:DK181_09285 | -
2enoyl-acp reductase (c16:0) | hexadecanoyl-acp + NAD <-> NADH + H+ + (2E)-Hexadecenoyl-[acp] | cytosol | 1.3.1.9, 2.3.1.86 | ssob:DK181_09310 | -
(3R)-3-Hydroxypalmitoyl-[acyl-carrier-protein]:NADP+ oxidoreductase | NADP + 2 H+ + R-3-hydroxypalmitoyl-acyl-carrierprotein- <-> NADPH + 3-oxohexadecanoyl-acp | cytosol | 1.1.1.100, 2.3.1.85, 2.3.1.86 | dwd:DSCW_59070 or sphj:BSL82_07500 or ssob:DK181_02310 or ssob:DK181_09300 or ccel:CCDG5_1730 | -
3-oxoacyl-[acyl-carrier-protein] synthase | Myristoyl-ACP + Malonyl-acyl-carrierprotein- <-> CO2 + 3-oxohexadecanoyl-acp + ACP | cytosol | 2.3.1.179, 2.3.1.180, 2.3.1.41 | ssob:DK181_09295 | -
FabD | ACP + H+ + Malonyl-CoA <-> Malonyl-acyl-carrierprotein- + CoA | cytosol | 2.3.1.39, 2.3.1.85, 2.3.1.86 | ssob:DK181_09305 | -
3-oxo-hexanoyl-[acyl-carrier protein] synthase | Butyryl-ACP + Malonyl-acyl-carrierprotein- <-> CO2 + 3-Oxohexanoyl-[acp] + ACP | cytosol | 2.3.1.179, 2.3.1.180, 2.3.1.41 | ssob:DK181_09295 | -
3-Hydroxyhexanoyl-[Acyl-Carrier Protein] Reductase | NADP + D-3-Hydroxyhexanoyl-[acp] <-> 3-Oxohexanoyl-[acp] + NADPH | cytosol | 1.1.1.100, 2.3.1.85, 2.3.1.86 | dwd:DSCW_59070 or sphj:BSL82_07500 or ssob:DK181_02310 or ssob:DK181_09300 or ccel:CCDG5_1730 | -
Fatty-Acyl-Acp Hydrolase (N-C8:0) | Octanoyl-ACP + H2O <-> octanoate + H+ + ACP | cytosol | 3.1.2.-, 3.1.2.14 | ssob:DK181_06825 | -
Fatty-Acyl-Acp Hydrolase (N-C10:0) | Decanoyl-ACP + H2O <-> Decanoate + H+ + ACP | cytosol | 3.1.2.-, 3.1.2.14 | ssob:DK181_06825 | -
3.1.2.21-RXN | Dodecanoyl-ACP + H2O <-> ddca + H+ + ACP | cytosol | 3.1.2.14, 3.1.2.21 | ssob:DK181_06825 | -
3-oxo-decanoyl-[acyl-carrier protein] synthase | Octanoyl-ACP + Malonyl-acyl-carrierprotein- <-> CO2 + 3-oxodecanoyl-acp + ACP | cytosol | 2.3.1.179, 2.3.1.180, 2.3.1.41 | ssob:DK181_09295 | -
(3R)-3-Hydroxydecanoyl-[acyl-carrier-protein]:NADP+ oxidoreductase | NADP + (R)-3-Hydroxydecanoyl-[acyl-carrier protein] <-> 3-oxodecanoyl-acp + NADPH + H+ | cytosol | 1.1.1.100, 2.3.1.85, 2.3.1.86 | dwd:DSCW_59070 or sphj:BSL82_07500 or ssob:DK181_02310 or ssob:DK181_09300 or ccel:CCDG5_1730 | -
Beta-Ketoacyl-Acp Synthetase | Dodecanoyl-ACP + Malonyl-acyl-carrierprotein- <-> CO2 + 3-oxotetradecanoyl-acp + ACP | cytosol | 2.3.1.179, 2.3.1.180, 2.3.1.41 | ssob:DK181_09295 | -
3-Oxo-Meristoyl-[Acyl-Carrier Protein] Reductase | NADP + HMA <-> 3-oxotetradecanoyl-acp + NADPH | cytosol | 1.1.1.100, 2.3.1.85, 2.3.1.86 | dwd:DSCW_59070 or sphj:BSL82_07500 or ssob:DK181_02310 or ssob:DK181_09300 or ccel:CCDG5_1730 | -
3-oxo-octanoyl-[acyl-carrier protein] synthase | H+ + Hexanoyl-ACP + Malonyl-acyl-carrierprotein- <-> CO2 + 3-oxooctanoyl-acp + ACP | cytosol | 2.3.1.179, 2.3.1.180, 2.3.1.41 | ssob:DK181_09295 | -
(3R)-3-Hydroxyoctanoyl-[acyl-carrier-protein]:NADP+ oxidoreductase | NADP + (R)-3-Hydroxyoctanoyl-[acyl-carrier protein] <-> 3-oxooctanoyl-acp + NADPH + H+ | cytosol | 1.1.1.100, 2.3.1.85, 2.3.1.86 | dwd:DSCW_59070 or sphj:BSL82_07500 or ssob:DK181_02310 or ssob:DK181_09300 or ccel:CCDG5_1730 | -
Acetoacetyl-[Acyl-Carrier Protein] Synthase | Acetyl-ACP + Malonyl-acyl-carrierprotein- <-> CO2 + Acetoacetyl-ACP + ACP | cytosol | 2.3.1.179, 2.3.1.180, 2.3.1.41 | ssob:DK181_09295 | -
(3R)-3-Hydroxybutanoyl-[acyl-carrier protein]:NADP+ oxidoreductase | NADP + (R)-3-Hydroxybutanoyl-[acyl-carrier protein] <-> Acetoacetyl-ACP + NADPH | cytosol | 1.1.1.100, 2.3.1.85, 2.3.1.86 | dwd:DSCW_59070 or sphj:BSL82_07500 or ssob:DK181_02310 or ssob:DK181_09300 or ccel:CCDG5_1730 | -
3-oxo-dodecanoyl-[acyl-carrier protein] synthase | Decanoyl-ACP + Malonyl-acyl-carrierprotein- <-> CO2 + 3-oxododecanoyl-acp + ACP | cytosol | 2.3.1.179, 2.3.1.180, 2.3.1.41 | ssob:DK181_09295 | -
3-Oxo-Dodecanoyl-[Acyl-Carrier Protein] Reductase | NADP + D-3-Hydroxydodecanoyl-[acp] <-> 3-oxododecanoyl-acp + NADPH | cytosol | 1.1.1.100, 2.3.1.85, 2.3.1.86 | dwd:DSCW_59070 or sphj:BSL82_07500 or ssob:DK181_02310 or ssob:DK181_09300 or ccel:CCDG5_1730 | -
3-Oxoacyl-[Acyl-Carrier-Protein] Synthase Homolog | H+ + hexadecanoyl-acp + Malonyl-acyl-carrierprotein- <-> 3-Oxostearoyl-[acp] + CO2 + ACP | cytosol | 2.3.1.-, 2.3.1.179, 2.3.1.41 | ssob:DK181_09295 | -
ACCOACr | H2CO3 + ATP + Acetyl-CoA -> Malonyl-CoA + ADP + Phosphate + H+ | cytosol | 6.4.1.2 | ssob:DK181_09275 or ssob:DK181_09280 or ssob:DK181_09270 or ssob:DK181_09290 | -
[Acyl-Carrier-Protein] Acetyltransferase | CoA + H+ + hexadecanoyl-acp -> Palmitoyl-CoA + ACP | cytosol | - | - | -

Genes: ssob:DK181_09285, dwd:DSCW_59070, sphj:BSL82_07500, ssob:DK181_02310, ssob:DK181_09300, ccel:CCDG5_1730, ssob:DK181_09275, ssob:DK181_09280, ssob:DK181_09270, ssob:DK181_09290, ssob:DK181_09305, ssob:DK181_06825, ssob:DK181_09310, ssob:DK181_09330, ssob:DK181_09295